m-cresol degradation in an organism or community that the file does not name
Subsystem of filtered-Reactions.tbl (DriesClose/Validation-PaRMMoSaHN), a genome-scale metabolic model of an organism or community that the file does not name. It holds 8 reactions and 2 genes.

1. 4-Hydroxybenzaldehyde:NADP+ oxidoreductase, EC 1.2.1.7
   H2O + NADP + p-Hydroxybenzaldehyde ⇌ 2 H+ + NADPH + 4-Hydroxybenzoate  (cytosol)
   Genes: KMAKEL_18435 or KMAKEL_18440

2. benzaldehyde:NADP+ oxidoreductase, EC 1.2.1.7
   H2O + NADP + Benzaldehyde ⇌ 2 H+ + NADPH + Benzoate  (cytosol)
   Genes: KMAKEL_18435 or KMAKEL_18440

3. p-Methylbenzaldehyde:NADP+ oxidoreductase, EC 1.2.1.7
   H2O + NADP + p-Tolualdehyde ⇌ 2 H+ + NADPH + Toluate  (cytosol)
   Genes: KMAKEL_18435 or KMAKEL_18440

4. Benzaldehyde dehydrogenase, EC 1.2.1.7
   H2O + NAD + p-Tolualdehyde ⇌ 2 H+ + NADH + Toluate  (cytosol)
   Genes: KMAKEL_18435 or KMAKEL_18440

5. rxn03934, EC 1.2.1.7
   H2O + NADP + o-Tolualdehyde ⇌ 2 H+ + NADPH + o-Toluate  (cytosol)
   Genes: KMAKEL_18435 or KMAKEL_18440

6. rxn03935, EC 1.2.1.7
   H2O + NADP + m-Tolualdehyde ⇌ 2 H+ + NADPH + m-toluate  (cytosol)
   Genes: KMAKEL_18435 or KMAKEL_18440

7. Benzaldehyde dehydrogenase, EC 1.2.1.7
   H2O + NAD + m-Tolualdehyde ⇌ 2 H+ + NADH + m-toluate  (cytosol)
   Genes: KMAKEL_18435 or KMAKEL_18440

8. 3-hydroxybenzaldehyde:NADP+ oxidoreductase, EC 1.2.1.7
   H2O + NADP + 3-Hydroxybenzaldehyde ⇌ 2 H+ + NADPH + 3-Hydroxybenzoate  (cytosol)
   Genes: KMAKEL_18435 or KMAKEL_18440

Genes: KMAKEL_18435, KMAKEL_18440